# De Novo Triacylglycerol Biosynthesis TG(20:0/10:0/i-18:0) (SMP0033612, PW034514)

Organism: Homo sapiens
Category: Metabolite Pathway / Metabolic

## Description
A triglyceride (TG, triacylglycerol, TAG, or triacylglyceride) is an ester derived from glycerol and three fatty acids. Triglycerides are the main constituents of body fat in humans and other animals, as well as vegetable fat. They are also present in the blood to enable the bidirectional transference of adipose fat and blood glucose from the liver, and are a major component of human skin oils. (Wikipedia) De novo biosynthesis of triglycerides is also known as the phosphatidic acid pathway, and it is mainly associated with the liver and adipose tissue. All membrane-localized enzymes are coloured dark green in the image. First, dihydroxyacetone phosphate (or glycerone phosphate) from glycolysis is used by the cytosolic enzyme glycerol-3-phosphate dehydrogenase [NAD(+)] to synthesize sn-glycerol 3-phosphate. Second, the mitochondrial outer membrane enzyme glycerol-3-phosphate acyltransferase esterifies an acyl-group to the sn-1 position of sn-glycerol 3-phosphate to form 1-acyl-sn-glycerol 3-phosphate (lysophosphatidic acid or LPA). The next three steps are localized to the endoplasmic reticulum membrane. The enzyme 1-acyl-sn-glycerol-3-phosphate acyltransferase converts LPA into phosphatidic acid (1,2-diacyl-sn-glycerol 3-phosphate) by esterifying an acyl-group to the sn-2 position of the glycerol backbone. Next, magnesium-dependent phosphatidate phosphatase catalyzes the conversion of phosphatidic acid into diacylglycerol. Last, the enzyme diacylglycerol O-acyltransferase synthesizes triacylglycerol from diacylglycerol and a fatty acyl-CoA.

## Reactions
1. NADH + Dihydroxyacetone phosphate + Hydrogen Ion => NAD + Glycerol 3-phosphate; catalysed by Glycerol-3-phosphate dehydrogenase [NAD(+)], cytoplasmic (GPD1)
2. Eicosanoyl-CoA + Glycerol 3-phosphate => Coenzyme A + LPA(20:0/0:0); catalysed by Glycerol-3-phosphate acyltransferase 1, mitochondrial (GPAM)
3. LPA(20:0/0:0) + Decanoyl-CoA => Coenzyme A + PA(20:0/10:0); catalysed by 1-acyl-sn-glycerol-3-phosphate acyltransferase alpha (AGPAT1)
4. Water + PA(20:0/10:0) => DG(20:0/10:0/0:0) + Phosphate; catalysed by Phosphatidate phosphatase LPIN1 (LPIN1)
5. DG(20:0/10:0/0:0) + Isooctadecanoyl-CoA => Coenzyme A + TG(20:0/10:0/i-18:0); catalysed by Diacylglycerol O-acyltransferase 1 (DGAT1)

## Linked pathways
Glycolysis via Dihydroxyacetone phosphate

## Proteins
Glycerol-3-phosphate acyltransferase 1, mitochondrial (GPAM, Q9HCL2); Glycerol-3-phosphate dehydrogenase [NAD(+)], cytoplasmic (GPD1, P21695); 1-acyl-sn-glycerol-3-phosphate acyltransferase alpha (AGPAT1, Q99943); Diacylglycerol O-acyltransferase 1 (DGAT1, O75907); Phosphatidate phosphatase LPIN1 (LPIN1, Q14693)

## Metabolites
Coenzyme A; DG(20:0/10:0/0:0); Decanoyl-CoA; Dihydroxyacetone phosphate; Eicosanoyl-CoA; Glycerol 3-phosphate; Hydrogen Ion; Isooctadecanoyl-CoA; LPA(20:0/0:0); NAD; NADH; PA(20:0/10:0); Phosphate; TG(20:0/10:0/i-18:0); Water

## References
PMID 18238778, PMID 21873652, PMID 16214399, PMID 8944226, PMID 24549054, PMID 7772607, PMID 14702039, PMID 17974005